De Novo Triacylglycerol Biosynthesis TG(21:0/12:0/i-22:0) (SMP0105745, PW106786)

Organism: Rattus norvegicus
Category: Metabolic

Summary
A triglyceride (TG, triacylglycerol, TAG, or triacylglyceride) is an ester derived from glycerol and three fatty acids. Triglycerides are the main constituents of body fat in humans and other animals, as well as vegetable fat. They are also present in the blood to enable the bidirectional transference of adipose fat and blood glucose from the liver, and are a major component of human skin oils (Wikipedia). De novo biosynthesis of triglycerides is also known as the phosphatidic acid pathway, and it is mainly associated with the liver and adipose tissue. All membrane-localized enzymes are coloured dark green in the image. First, dihydroxyacetone phosphate (or glycerone phosphate) from glycolysis is used by the cytosolic enzyme glycerol-3-phosphate dehydrogenase [NAD(+)] to synthesize sn-glycerol 3-phosphate. Second, the mitochondrial outer membrane enzyme glycerol-3-phosphate acyltransferase esterifies an acyl-group to the sn-1 position of sn-glycerol 3-phosphate to form 1-acyl-sn-glycerol 3-phosphate (lysophosphatidic acid or LPA). The next three steps are localized to the endoplasmic reticulum membrane. The enzyme 1-acyl-sn-glycerol-3-phosphate acyltransferase converts LPA into phosphatidic acid (1,2-diacyl-sn-glycerol 3-phosphate) by esterifying an acyl-group to the sn-2 position of the glycerol backbone. Next, magnesium-dependent phosphatidate phosphatase catalyzes the conversion of phosphatidic acid into diacylglycerol. Last, the enzyme diacylglycerol O-acyltransferase synthesizes triacylglycerol from diacylglycerol and a fatty acyl-CoA.

Proteins
Glycerol-3-phosphate dehydrogenase [NAD(+)] (Gpd1l, D3ZAP9); Glycerol-3-phosphate acyltransferase 2, mitochondrial (Gpat2, D3ZI76); 1-acylglycerol-3-phosphate O-acyltransferase 1; Lipin 2; Diacylglycerol O-acyltransferase 1 (Dgat1, Q9ERM3)

Metabolites
Coenzyme A; DG(21:0/12:0/0:0); Dihydroxyacetone phosphate; Glycerol 3-phosphate; Heneicosanoyl-CoA; Hydrogen Ion; Isodocosanoyl-CoA; LPA(21:0/0:0); Lauroyl-CoA; NAD; NADH; PA(21:0/12:0); Phosphate; TG(21:0/12:0/i-22:0); Water

Reactions
1. NADH + Dihydroxyacetone phosphate + Hydrogen Ion => NAD + Glycerol 3-phosphate; enzyme: Glycerol-3-phosphate dehydrogenase [NAD(+)], cytoplasmic (Gpd1l)
2. Heneicosanoyl-CoA + Glycerol 3-phosphate => Coenzyme A + LPA(21:0/0:0); enzyme: Glycerol-3-phosphate acyltransferase 2, mitochondrial (Gpat2)
3. Transport: LPA(21:0/0:0) [Mitochondrial Outer Membrane] => LPA(21:0/0:0) [Endoplasmic Reticulum Membrane]
4. LPA(21:0/0:0) + Lauroyl-CoA => Coenzyme A + PA(21:0/12:0); enzyme: 1-acylglycerol-3-phosphate O-acyltransferase 1
5. Water + PA(21:0/12:0) => DG(21:0/12:0/0:0) + Phosphate; enzyme: Lipin 2
6. DG(21:0/12:0/0:0) + Isodocosanoyl-CoA => Coenzyme A + TG(21:0/12:0/i-22:0); enzyme: Diacylglycerol O-acyltransferase (Dgat1)

Linked pathways
Glycolysis via Dihydroxyacetone phosphate